CMP-3-deoxy-D-manno-octulosonate biosynthesis in an organism or community that the file does not name
Subsystem of GCA_036503815.1 (dienerlab/2026_strain_course), a genome-scale metabolic model of an organism or community that the file does not name. It holds 4 reactions and 5 genes.

1. D-arabinose-5-phosphate aldose-ketose-isomerase (rxn01117_c0), EC 5.3.1.13
   D-Arabinose5-phosphate <=> D-Ribulose5-phosphate  (cytosol)
   Genes: AP027764_1_1083 or AP027764_1_570

2. phosphoenolpyruvate:D-arabinose-5-phosphate C-(1-carboxyvinyl)transferase (phosphate-hydrolysing, 2-carboxy-2-oxoethyl-forming) (rxn02331_c0), EC 2.5.1.55
   H2O + Phosphoenolpyruvate + D-Arabinose5-phosphate => Phosphate + 3-Deoxy-D-manno-octulosonate8-phosphate  (cytosol)
   Genes: AP027764_1_2628

3. 3-Deoxy-D-manno-octulosonate-8-phosphate 8-phosphohydrolase (rxn02404_c0), EC 3.1.3.45
   H2O + 3-Deoxy-D-manno-octulosonate8-phosphate => Phosphate + KDO  (cytosol)
   Genes: AP027764_1_569

4. CTP:3-deoxy-D-manno-octulosonate cytidylyltransferase (rxn02405_c0), EC 2.7.7.38
   CTP + KDO => PPi + H+ + CMP-KDO  (cytosol)
   Genes: AP027764_1_2908

Genes: AP027764_1_1083, AP027764_1_570, AP027764_1_2628, AP027764_1_569, AP027764_1_2908